A KEGG organism pathway
Organism: Thermoanaerobacter sp. X513 (Prokaryotes > Bacteria > Clostridia > Thermoanaerobacter)
Projected from a reference pathway through KEGG orthologs, so not all of it need apply to this organism.

## Reaction sequence 1 (genes listed for only part of it)
1) Propanoyl-CoA => (S)-Methylmalonyl-CoA. Reaction R01859. No gene is listed for this step.
2) (S)-Methylmalonyl-CoA <=> (R)-Methylmalonyl-CoA. (R)-Methylmalonyl-CoA <=> (S)-Methylmalonyl-CoA (R02765, EC 5.1.99.1). Catalysed by methylmalonyl-CoA/ethylmalonyl-CoA epimerase: Thet_1084.
3) (R)-Methylmalonyl-CoA <=> Succinyl-CoA (R00833, EC 5.4.99.2). Catalysed by methylmalonyl-CoA mutase, N-terminal domain: Thet_1081; methylmalonyl-CoA mutase, C-terminal domain: Thet_1082.

## Further reactions
Propanoyl phosphate <=> Propanoyl-CoA. Propanoyl-CoA + Orthophosphate <=> Propanoyl phosphate + CoA (R00921, EC 2.3.1.8). Catalysed by phosphate acetyltransferase: Thet_1168; putative phosphotransacetylase: Thet_0989.
Enzyme N6-(dihydrolipoyl)lysine => Enzyme N6-(lipoyl)lysine. Enzyme N6-(dihydrolipoyl)lysine + NAD+ <=> Enzyme N6-(lipoyl)lysine + NADH + H+ (R07618, EC 1.8.1.4). Catalysed by dihydrolipoyl dehydrogenase: Thet_0275, Thet_0899.
Propanoate <=> Propanoyl phosphate. ATP + Propanoate <=> ADP + Propanoyl phosphate (R01353, EC 2.7.2.1). Catalysed by acetate kinase: Thet_1169, Thet_1000.
2-Hydroxybutanoic acid <=> 2-Oxobutanoate. 2-Hydroxybutanoic acid + NAD+ <=> 2-Oxobutanoate + NADH + H+ (R01000, EC 1.1.1.27). Catalysed by L-lactate dehydrogenase: Thet_0256.
Glycerone phosphate => Methylglyoxal. Glycerone phosphate <=> Methylglyoxal + Orthophosphate (R01016, EC 4.2.3.3). Catalysed by methylglyoxal synthase: Thet_0809.
Propane-1,2-diol => Propanal. Propane-1,2-diol <=> Propanal + H2O (R02376, EC 4.2.1.28). Catalysed by propanediol dehydratase large subunit: Thet_0983; propanediol dehydratase medium subunit: Thet_0984; propanediol dehydratase small subunit: Thet_0985.
Propanal => Propanoyl-CoA. Propanal + NAD+ + CoA <=> Propanoyl-CoA + NADH + H+ (R09097, EC 1.2.1.87). Catalysed by propionaldehyde dehydrogenase: Thet_0994.

This pathway is Propanoate metabolism - Thermoanaerobacter sp. X513.
KEGG pathway thx00640
Class: Metabolism > Carbohydrate metabolism
